Cardiolipin Biosynthesis CL(15:0cyclo/16:0/15:0cyclo/16:0) (SMP0676692)

Organism: Acidaminococcus intestini RyC-MR95
Category: Metabolite Pathway / Metabolic
Propagated by homology from SMP0631172

Summary
Phospholipids are membrane components in E. coli. The major phospholipids of E. coli are phosphatidylethanolamine, phosphatidylglycerol, and cardiolipin. All phospholipids contain sn-glycerol-3-phosphate esterified with fatty acids at the sn-1 and sn-2 positions. The reaction starts from a glycerone phosphate (dihydroxyacetone phosphate) produced in glycolysis. The glycerone phosphate is transformed into an sn-glycerol 3-phosphate (glycerol 3 phosphate) by NADPH-driven glycerol-3-phosphate dehydrogenase. sn-Glycerol 3-phosphate is transformed to a 1-acyl-sn-glycerol 3-phosphate (lysophosphatidic acid). This can be achieved by an sn-glycerol-3-phosphate acyltransferase that interacts either with a long-chain acyl-CoA or with an acyl-[acp]. The 1-acyl-sn-glycerol 3-phosphate is transformed into a 1,2-diacyl-sn-glycerol 3-phosphate (phosphatidic acid) through a 1-acylglycerol-3-phosphate O-acyltransferase. This compound is then converted into a CPD-diacylglycerol through a CTP phosphatidate cytididyltransferase. CPD-diacylglycerol can be transformed either into an L-1-phosphatidylserine or an L-1-phosphatidylglycerol-phosphate through a phosphatidylserine synthase or a phosphatidylglycerophosphate synthase, respectively. The L-1-phosphatidylserine transforms into L-1-phosphatidylethanolamine through a phosphatidylserine decarboxylase. On the other hand, L-1-phosphatidylglycerol-phosphate gets transformed into an L-1-phosphatidyl-glycerol through a phosphatidylglycerophosphatase. These 2 products combine to produce a cardiolipin and an ethanolamine. The L-1 phosphatidyl-glycerol can also interact with cardiolipin synthase resulting in a glycerol and a cardiolipin.